One subsystem of AGORA2 Streptococcus pneumoniae GA44378, a genome-scale metabolic model of Streptococcus pneumoniae GA44378, version 2.01: 6 reactions and 5 genes.

- D-Glutamate <=> L-glutamate in the cytosol. glutamate racemase (EC 5.1.1.3), encoded by 760823.3.1876.peg.
- 2-Oxoglutarate + L-alanine <=> L-glutamate + Pyruvate in the cytosol. L-Alanine Transaminase (EC 2.6.1.2), encoded by 760823.3.1997.peg.
- ATP + L-glutamate + Ammonium => ADP + L-glutamine + H+ + phosphate in the cytosol. Glutamine Synthetase (EC 6.3.1.2), encoded by 760823.3.460_18.peg.
- 2 L-glutamate + NADP+ <=> 2-Oxoglutarate + L-glutamine + H+ + NADPH in the cytosol. L-Glutamate:NADP+ oxidoreductase (transaminating) (EC 1.4.1.13), encoded by SPAR82_RS10590 and unknown gene.
- L-glutamate + H2O + NADP+ <=> 2-Oxoglutarate + H+ + NADPH + Ammonium in the cytosol. glutamate dehydrogenase (NADP) (EC 1.4.1.4), encoded by 760823.3.1215_8.peg.
- 1-Pyrroline-5-carboxylate + 2 H2O + NAD+ => L-glutamate + H+ + NADH in the cytosol. 1-pyrroline-5-carboxylate dehydrogenase (EC 1.5.1.12), no gene assigned.

Subsystem: Glutamate metabolism